One subsystem of Clostridium difficile R20291 (csbl/Jenior_CdifficileGENRE_2021), a genome-scale metabolic model of Clostridioides difficile R20291: 14 reactions and 10 genes.
The model file names no subsystems; reactions are grouped by the subsystem or pathway that their identifiers have in BiGG, VMH, KEGG or MetaCyc, so a group may be only a fragment of its pathway.

- Phosphate + Inosine ⇌ HYXN + Ribose 1-phosphate in the cytosol. inosine:phosphate alpha-D-ribosyltransferase (EC 2.4.2.1, 2.4.2.15), encoded by 645463.3.peg.1129.
- H2O + H+ + Adenine ⇌ NH3 + HYXN in the cytosol. Adenine aminohydrolase (EC 3.5.4.2), encoded by 645463.3.peg.1830.
- Phosphate + Deoxyinosine ⇌ HYXN + deoxyribose-1-phosphate in the cytosol. Deoxyinosine:orthophosphate ribosyltransferase (EC 2.4.2.1, 2.4.2.4), encoded by 645463.3.peg.1129.
- Phosphate + Deoxyadenosine ⇌ Adenine + deoxyribose-1-phosphate in the cytosol. Deoxyadenosine:orthophosphate ribosyltransferase (EC 2.4.2.1), encoded by 645463.3.peg.1129.
- PRPP + Adenine ⇌ PPi + AMP + H+ in the cytosol. AMP:diphosphate phospho-D-ribosyltransferase (EC 2.4.2.7, 2.4.2.8), encoded by 645463.3.peg.2794.
- Phosphate + Adenosine ⇌ Adenine + Ribose 1-phosphate in the cytosol. Adenosine:phosphate alpha-D-ribosyltransferase (EC 2.4.2.1), encoded by 645463.3.peg.1129.
- Phosphate + Guanosine ⇌ Guanine + Ribose 1-phosphate in the cytosol. guanosine:phosphate alpha-D-ribosyltransferase (EC 2.4.2.1, 2.4.2.15), encoded by 645463.3.peg.1129.
- ATP + AMP + H+ → 2 ADP in the cytosol. ATP:AMP phosphotransferase (EC 2.7.4.3), encoded by 645463.3.peg.102.
- H2O + L-Glutamine + PRPP → PPi + L-Glutamate + H+ + 5-Phosphoribosylamine in the cytosol. 5-phosphoribosylamine:diphosphate phospho-alpha-D-ribosyltransferase (glutamate-amidating) (EC 2.4.2.14), encoded by 645463.3.peg.231.
- ATP + Glycine + 5-Phosphoribosylamine → ADP + Phosphate + H+ + GAR in the cytosol. 5-Phospho-D-ribosylamine:glycine ligase (ADP-forming) (EC 6.3.4.13), encoded by 645463.3.peg.235.
- H2O + ATP + L-Glutamine + N-Formyl-GAR → ADP + Phosphate + L-Glutamate + H+ + 5'-Phosphoribosylformylglycinamidine in the cytosol. 5'-Phosphoribosylformylglycinamide:L-glutamine amido-ligase (ADP-forming) (EC 6.3.5.3), encoded by 645463.3.peg.236 and 645463.3.peg.236.
- ATP + 5'-Phosphoribosylformylglycinamidine → ADP + Phosphate + H+ + AIR in the cytosol. 2-(Formamido)-N1-(5-phosphoribosyl)acetamidine cyclo-ligase (ADP-forming) (EC 6.3.3.1), encoded by 645463.3.peg.232 or 645463.3.peg.232.
- ATP + Adenosine → ADP + AMP + H+ in the cytosol. ATP:adenosine 5'-phosphotransferase (EC 2.7.1.20, 2.7.1.74), encoded by 645463.3.peg.1032.
- ATP + trdrd → H2O + dATP + trdox in the cytosol. 2'-Deoxyadenosine 5'-triphosphate:oxydized-thioredoxin 2'-oxidoreductase (EC 1.17.4.2), encoded by 645463.3.peg.120.

Subsystem: Purine metabolism